AGORA2 Porphyromonas gingivalis W83: Pyrimidine synthesis
Organism: Porphyromonas gingivalis W83
11 reactions and 17 genes.
Reactions are grouped by the subsystem they have in other AGORA2 strains.

1. Carbamoyl-Phosphate Synthase (Glutamine-Hydrolysing) (CBPS), EC 6.3.5.5
   2 ATP + L-glutamine + Water + Bicarbonate -> 2 ADP + Carbamoyl phosphate + L-glutamate + 2 proton + hydrogenphosphate  (cytoplasm)
   Genes: 242619.8.483_4.peg or 242619.8.484_1.peg
   Rhea 18636; KEGG R00575; MetaNetX MNXR96485

2. aspartate carbamoyltransferase (ASPCT), EC 2.1.3.2
   L-aspartate + Carbamoyl phosphate -> N-Carbamoyl-L-aspartate + proton + hydrogenphosphate  (cytoplasm)
   Genes: 242619.8.328_5.peg
   Rhea 20016; KEGG R01397; MetaNetX MNXR96080

3. Dihydroorotase (DHORTS), EC 3.5.2.3
   (S)-dihydroorotate + Water <-> N-Carbamoyl-L-aspartate + proton  (cytoplasm)
   Genes: 242619.8.847_6.peg
   Rhea 24299; KEGG R01993; MetaNetX MNXR97428

4. CTP Synthase (Glutamine) (CTPS2), EC 6.3.4.2
   ATP + L-glutamine + Water + UTP -> ADP + CTP + L-glutamate + 2 proton + hydrogenphosphate  (cytoplasm)
   Genes: 242619.8.480_19.peg
   Rhea 26429; KEGG R00573; MetaNetX MNXR96945

5. (S)-Dihydroorotateoxygen oxidoreductase (DHORDi), EC 1.3.3.1
   (S)-dihydroorotate + O2 -> Hydrogen peroxide + Orotate  (cytoplasm)
   Genes: (242619.13.peg.1047 or 242619.13.peg.2011) and 242619.13.peg.1048
   MetaNetX MNXR1569

6. Orotidine-5-phosphate pyrophosphate phosphoribosyltransferase (OROTPT), EC 2.4.2.10
   Orotate + 5-Phospho-alpha-D-ribose 1-diphosphate -> Orotidine 5-phosphate + Diphosphate  (cytoplasm)
   Genes: 242619.8.1256_13.peg
   MetaNetX MNXR69599

7. Orotidine-5-Phosphate Decarboxylase (OMPDC), EC 4.1.1.23
   proton + Orotidine 5-phosphate -> Carbon dioxide + UMP  (cytoplasm)
   Genes: 242619.8.66_14.peg
   Rhea 11599; KEGG R00965; MetaNetX MNXR102190

8. Uridine Kinase (ATP:Uridine) (URIK1), EC 2.7.1.213, 2.7.1.48
   ATP + Uridine -> ADP + proton + UMP  (cytoplasm)
   Genes: 242619.13.peg.1719 or 242619.13.peg.1754
   KEGG R00964; MetaNetX MNXR105162

9. uridine kinase (GTP:Uridine) (URIK2), EC 2.7.1.48
   GTP + Uridine -> GDP + proton + UMP  (cytoplasm)
   Genes: 242619.13.peg.1719 or 242619.13.peg.1754
   KEGG R00968; MetaNetX MNXR105163

10. uridine kinase (ITP:Uridine) (URIK3), EC 2.7.1.48
   ITP(3-) + Uridine -> proton + IDP(3-) + UMP  (cytoplasm)
   Genes: 242619.13.peg.1719 or 242619.13.peg.1754
   KEGG R00970; MetaNetX MNXR105164

11. yUMP synthetase (YUMPS), EC 4.2.1.70
   alpha-D-Ribose 5-phosphate + uracil <-> Water + Pseudouridine 5-phosphate  (cytoplasm)
   Genes: (242619.13.peg.738 and 242619.13.peg.1524) or (242619.13.peg.713 and 242619.13.peg.1109 and 242619.13.peg.1684)
   MetaNetX MNXR70083